Path2Models BMID000000140353: Biosynthesis of unsaturated fatty acids
Organism: Lactobacillus casei (strain BL23)
8 reactions and 9 genes.
The model assigns no subsystems; reactions are grouped by the KEGG pathway of their KEGG reaction, so a group may be only a fragment of its pathway. Arrows are two-way because the pipeline did not curate directions.

1. R07764, EC 4.2.1.134
   H2O + (2E)-Octadecenoyl-[acp] ⇌ 3-Hydroxyoctadecanoyl-[acp]  (intracellular)
   Genes: LCABL_22930 or LCABL_23020

2. R07763, EC 1.1.1.100
   H(+) + 3-Oxostearoyl-[acp] + NADPH ⇌ 3-Hydroxyoctadecanoyl-[acp] + NADP(+)  (intracellular)
   Genes: LCABL_10320 or LCABL_22380 or LCABL_22960

3. R07759, EC 1.1.1.-, 1.1.1.211, 1.1.1.330
   H(+) + 3-oxooctadecanoyl-CoA(4-) + NADPH ⇌ 3-hydroxyoctadecanoyl-CoA(4-) + NADP(+)  (intracellular)
   Genes: LCABL_10320 or LCABL_22380 or LCABL_22960

4. R07762, EC 2.3.1.179, 2.3.1.199, 2.3.1.41
   CO(2) + 3-Oxostearoyl-[acp] + holo-[acyl-carrier protein] ⇌ carboxyacetyl-[acyl-carrier protein] + palmitoyl-[acyl-carrier protein]  (intracellular)
   Genes: LCABL_22950

5. R07765, EC 1.3.1.93
   H(+) + NADH(2-) + (2E)-Octadecenoyl-[acp] ⇌ Octadecanoyl-[acyl-carrier protein] + NAD(+)  (intracellular)
   Genes: LCABL_22980

6. Oleoyl-CoA hydrolase, EC 3.1.2.-, 3.1.2.2, 3.1.2.20
   H2O + oleoyl-CoA(4-) ⇌ H(+) + CoA + oleate  (intracellular)
   Genes: LCABL_12170

7. Stearoyl-CoA hydrolase, EC 3.1.2.2, 3.1.2.20
   H2O + stearoyl-CoA(4-) ⇌ H(+) + CoA + stearate  (intracellular)
   Genes: LCABL_12170

8. Palmitoyl-CoA hydrolase, EC 3.1.2.2, 3.1.2.22
   H2O + palmitoyl-CoA ⇌ H(+) + palmitate + CoA  (intracellular)
   Genes: LCABL_12170 or MetaCyc_GCHL_2131_MONOMER